One subsystem of AGORA 1.03 Clostridium difficile NAP08, a genome-scale metabolic model of Clostridium difficile NAP08: 155 reactions and 19 genes.

1. anteisoheptadecanoyl-UDP-glucosyltransferase (monoglucosyl)
   1,2-Dianteisoheptadecanoyl-sn-glycerol + UDPglucose ⇌ H+ + Monoglucosyl-1,2 dianteisoheptadecanoylglycerol + UDP  (cytosol)
   Genes: 525259.3.peg.1463

2. anteisoheptadecanoyl-UDP-glucosyltransferase (diglucosyl)
   Monoglucosyl-1,2 dianteisoheptadecanoylglycerol + UDPglucose ⇌ Diglucosyl-1,2 dianteisoheptadecanoylglycerol + H+ + UDP  (cytosol)
   Genes: 525259.3.peg.1463

3. 14-methyl-hexa-decanoyl-ACP[acyl-carrier-protein] transferase
   14-methyl-hexa-decanoyl-ACP + CoA ⇌ acyl carrier protein + fa12coa,Anteiso-C17:0 CoA Anteisoheptadecanoyl-CoA  (cytosol)
   Genes: 525259.3.peg.2563

4. 2-methylbutanoyl-CoA[acyl-carrier-protein] transferase
   2-methylbutanoyl-CoA(4-) + acyl carrier protein ⇌ 2-methylbutanoyl-ACP,2-methylbutyryl-ACP + CoA  (cytosol)
   Genes: 525259.3.peg.2563

5. 12-methyl-tetra-decanoyl-ACP[acyl-carrier-protein] transferase
   12-methyl-tetra-decanoyl-ACP + CoA ⇌ acyl carrier protein + fa4coa,Anteiso-C15:0 CoA Anteisopentadecanoyl-CoA  (cytosol)
   Genes: 525259.3.peg.2563

6. 2-methylpropionyl-CoA[acyl-carrier-protein] transferase
   acyl carrier protein + isobutyryl-CoA(4-) ⇌ 2-methylpropionyl-ACP,isobutyryl-ACP + CoA  (cytosol)
   Genes: 525259.3.peg.2563

7. 14-methyl-pentadecanoyl-ACP[acyl-carrier-protein] transferase
   14-methyl-pentadecanoyl-ACP + CoA ⇌ acyl carrier protein + fa6coa,Iso-C16:0 CoA Isohexadecanoyl-CoA  (cytosol)
   Genes: 525259.3.peg.2563

8. 15-methyl-hexa-decanoyl-ACP[acyl-carrier-protein] transferase
   15-methyl-hexa-decanoyl-ACP + CoA ⇌ acyl carrier protein + fa11coa, Iso-C17:0 CoA Isoheptadecanoyl-CoA  (cytosol)
   Genes: 525259.3.peg.2563

9. 13-methyl-tetra-decanoyl-ACP[acyl-carrier-protein] transferase
   13-methyl-tetra-decanoyl-ACP + CoA ⇌ acyl carrier protein + fa3coa,Iso-C15:0 CoA Isopentadecanoyl-CoA  (cytosol)
   Genes: 525259.3.peg.2563

10. 12-methyl-tridecanoyl-ACP[acyl-carrier-protein] transferase
   12-methyl-tridecanoyl-ACP + CoA ⇌ acyl carrier protein + fa1coa,Iso-C14:0 CoA Isotetradecanoyl-CoA  (cytosol)
   Genes: 525259.3.peg.2563

11. 3-methylbutanoyl-CoA[acyl-carrier-protein] transferase
   acyl carrier protein + Isovaleryl-CoA ⇌ 3-methylbutanoyl-ACP,isovaleryl-ACP + CoA  (cytosol)
   Genes: 525259.3.peg.2563

12. hexadecanoyl-ACP[acyl-carrier-protein] transferase
   CoA + Palmitoyl-ACP (n-C16:0ACP) ⇌ acyl carrier protein + Palmitoyl-CoA (n-C16:0CoA)  (cytosol)
   Genes: 525259.3.peg.2563

13. stearyl-ACP[acyl-carrier-protein] transferase
   CoA + Octadecanoyl-ACP (n-C18:0ACP) ⇌ acyl carrier protein + Stearoyl-CoA (n-C18:0CoA)  (cytosol)
   Genes: 525259.3.peg.2563

14. tetradecanoyl-ACP[acyl-carrier-protein] transferase
   CoA + Myristoyl-ACP (n-C14:0ACP) ⇌ acyl carrier protein + Tetradecanoyl-CoA (n-C14:0CoA)  (cytosol)
   Genes: 525259.3.peg.2563

15. myristoyl-1-acylglycerol-3-phosphate O-acyltransferase
   1-tetradecanoyl-sn-glycerol 3-phosphate + Tetradecanoyl-CoA (n-C14:0CoA) → CoA + 1,2-ditetradecanoyl-sn-glycerol 3-phosphate  (cytosol)
   Genes: 525259.3.peg.2504 or 525259.3.peg.528

16. CDP-diacylglycerol synthetase (n-C14:0), EC 2.7.7.41
   CTP + H+ + 1,2-ditetradecanoyl-sn-glycerol 3-phosphate → CDP-1,2-ditetradecanoylglycerol + Diphosphate  (cytosol)
   Genes: 525259.3.peg.90

17. Phosphatidylglycerol synthase (n-C14:0)
   CDP-1,2-ditetradecanoylglycerol + Glycerol 3-phosphate → CMP + H+ + Phosphatidylglycerophosphate (ditetradecanoyl, n-C14:0)  (cytosol)
   Genes: 525259.3.peg.2713

18. phosphatidylglycerol phosphate phosphatase (n-C14:0)
   H2O + Phosphatidylglycerophosphate (ditetradecanoyl, n-C14:0) → Phosphatidylglycerol (ditetradecanoyl, n-C14:0) + phosphate  (cytosol)
   Genes: 525259.3.peg.640

19. myristoyl-cardiolipin synthase
   2 Phosphatidylglycerol (ditetradecanoyl, n-C14:0) ⇌ cardiolipin (tetratetradecanoyl, n-C14:0) + Glycerol  (cytosol)
   Genes: 525259.3.peg.1122 or 525259.3.peg.3254

20. palmitoyl-cardiolipin synthase
   2 Phosphatidylglycerol (dihexadecanoyl, n-C16:0) ⇌ cardiolipin (tetrahexadecanoyl, n-C16:0) + Glycerol  (cytosol)
   Genes: 525259.3.peg.1122 or 525259.3.peg.3254

21. stearoyl-cardiolipin synthase
   2 Phosphatidylglycerol (dioctadecanoyl, n-C18:0) ⇌ cardiolipin (tetraoctadecanoyl, n-C18:0) + Glycerol  (cytosol)
   Genes: 525259.3.peg.1122 or 525259.3.peg.3254

22. anteisopentadecanoyl-cardiolipin synthase
   2 Phosphatidylglycerol (12-methyl-tetradecanoyl, anteiso-C15) ⇌ cardiolipin (12-methyl-tetradecanoyl, anteiso-C15) + Glycerol  (cytosol)
   Genes: 525259.3.peg.1122 or 525259.3.peg.3254

23. anteisoheptadecanoyl-cardiolipin synthase
   2 Phosphatidylglycerol (14-methyl-hexadecanoyl, anteiso-C17) ⇌ cardiolipin (14-methyl-hexadecanoyl, anteiso-C17) + Glycerol  (cytosol)
   Genes: 525259.3.peg.1122 or 525259.3.peg.3254

24. isotetradecanoyl-cardiolipin synthase
   2 Phosphatidylglycerol (12-methyltridecanoyl, iso-C14) ⇌ cardiolipin (12-methyl-tridecanoyl, iso-C14) + Glycerol  (cytosol)
   Genes: 525259.3.peg.1122 or 525259.3.peg.3254

25. isopentadecanoyl-cardiolipin synthase
   2 Phosphatidylglycerol (13-methyltetradecanoyl, iso-C15) ⇌ cardiolipin (13-methyl-tetradecanoyl, iso-C15) + Glycerol  (cytosol)
   Genes: 525259.3.peg.1122 or 525259.3.peg.3254

26. isohexadecanoyl-cardiolipin synthase
   2 Phosphatidylglycerol (14-methylpentadecanoyl, iso-C16) ⇌ cardiolipin (14-methyl-pentadecanoyl, iso-C16) + Glycerol  (cytosol)
   Genes: 525259.3.peg.1122 or 525259.3.peg.3254

27. isoheptadecanoyl-cardiolipin synthase
   2 Phosphatidylglycerol (15-methyl-hexadecanoyl, iso-C17) ⇌ cardiolipin (15-methyl-hexadecanoyl, iso-C17) + Glycerol  (cytosol)
   Genes: 525259.3.peg.1122 or 525259.3.peg.3254

28. Glycerol Kinase, EC 2.7.1.30
   ATP + Glycerol → ADP + Glycerol 3-phosphate + H+  (cytosol)
   Genes: 525259.3.peg.1776 or 525259.3.peg.2769

29. glycerol-3-phosphate acyltransferase (C12:0), EC 2.3.1.15
   Dodecanoyl-ACP (n-C12:0ACP) + Glycerol 3-phosphate → 1-acyl-sn-glycerol 3-phosphate(2-) + acyl carrier protein  (cytosol)
   Genes: 525259.3.peg.2560 and 525259.3.peg.699

30. 1-tetradecanoyl-sn-glycerol 3-phosphate O-acyltransferase (n-C12:0), EC 2.3.1.51
   1-acyl-sn-glycerol 3-phosphate(2-) + Dodecanoyl-ACP (n-C12:0ACP) → acyl carrier protein + 1,2-didodecanoyl-sn-glycerol 3-phosphate  (cytosol)
   Genes: 525259.3.peg.2504 or 525259.3.peg.528

31. CDP-diacylglycerol synthetase (n-C12:0), EC 2.7.7.41
   CTP + H+ + 1,2-didodecanoyl-sn-glycerol 3-phosphate → CDP-1,2-didodecanoylglycerol + Diphosphate  (cytosol)
   Genes: 525259.3.peg.90

32. Phosphatidylglycerol synthase (n-C12:0), EC 2.7.8.5
   CDP-1,2-didodecanoylglycerol + Glycerol 3-phosphate → CMP + H+ + Phosphatidylglycerophosphate (didodecanoyl, n-C12:0)  (cytosol)
   Genes: 525259.3.peg.2713

33. phosphatidylglycerol phosphate phosphatase (n-C14:0), EC 3.1.3.27
   H2O + Phosphatidylglycerophosphate (didodecanoyl, n-C12:0) → Phosphatidylglycerol (didodecanoyl, n-C12:0) + phosphate  (cytosol)
   Genes: 525259.3.peg.640

34. Lysophospholipase L1 (2-acylglycerophosphotidate, n-C12:0)
   1-acyl-sn-glycerol 3-phosphate(2-) + H2O → laurate + Glycerol 3-phosphate + H+  (cytosol)
   Genes: 525259.3.peg.2964

35. glycerol-3-phosphate acyltransferase (C14:0), EC 2.3.1.15
   Glycerol 3-phosphate + Myristoyl-ACP (n-C14:0ACP) → 1-tetradecanoyl-sn-glycerol 3-phosphate + acyl carrier protein  (cytosol)
   Genes: 525259.3.peg.2560 and 525259.3.peg.699

36. 1-tetradecanoyl-sn-glycerol 3-phosphate O-acyltransferase (n-C14:0), EC 2.3.1.51
   1-tetradecanoyl-sn-glycerol 3-phosphate + Myristoyl-ACP (n-C14:0ACP) → acyl carrier protein + 1,2-ditetradecanoyl-sn-glycerol 3-phosphate  (cytosol)
   Genes: 525259.3.peg.2504 or 525259.3.peg.528

37. Lysophospholipase L1 (2-acylglycerophosphotidate, n-C14:0)
   1-tetradecanoyl-sn-glycerol 3-phosphate + H2O → Glycerol 3-phosphate + H+ + tetradecanoate (n-C14:0)  (cytosol)
   Genes: 525259.3.peg.2964

38. glycerol-3-phosphate acyltransferase (C14:1), EC 2.3.1.15
   Glycerol 3-phosphate + cis-tetradec-7-enoyl-[acyl-carrier protein] (n-C14:1) → 1-tetradec-7-enoyl-sn-glycerol 3-phosphate + acyl carrier protein  (cytosol)
   Genes: 525259.3.peg.2560 and 525259.3.peg.699

39. 1-tetradec-7-enoyl-sn-glycerol 3-phosphate O-acyltransferase (n-C14:1), EC 2.3.1.51
   1-tetradec-7-enoyl-sn-glycerol 3-phosphate + cis-tetradec-7-enoyl-[acyl-carrier protein] (n-C14:1) → acyl carrier protein + 1,2-ditetradec-7-enoyl-sn-glycerol 3-phosphate  (cytosol)
   Genes: 525259.3.peg.2504 or 525259.3.peg.528

40. CDP-diacylglycerol synthetase (n-C14:1), EC 2.7.7.41
   CTP + H+ + 1,2-ditetradec-7-enoyl-sn-glycerol 3-phosphate → CDP-1,2-ditetradec-7-enoylglycerol + Diphosphate  (cytosol)
   Genes: 525259.3.peg.90

41. Phosphatidylglycerol synthase (n-C14:1)
   CDP-1,2-ditetradec-7-enoylglycerol + Glycerol 3-phosphate → CMP + H+ + Phosphatidylglycerophosphate (ditetradec-7-enoyl, n-C14:1)  (cytosol)
   Genes: 525259.3.peg.2713

42. phosphatidylglycerol phosphate phosphatase (n-C14:1)
   H2O + Phosphatidylglycerophosphate (ditetradec-7-enoyl, n-C14:1) → Phosphatidylglycerol (ditetradec-7-enoyl, n-C14:1) + phosphate  (cytosol)
   Genes: 525259.3.peg.640

43. Lysophospholipase L1 (2-acylglycerophosphotidate, n-C14:1)
   1-tetradec-7-enoyl-sn-glycerol 3-phosphate + H2O → Glycerol 3-phosphate + H+ + tetradecenoate (n-C14:1)  (cytosol)
   Genes: 525259.3.peg.2964

44. glycerol-3-phosphate acyltransferase (C16:0), EC 2.3.1.15
   Glycerol 3-phosphate + Palmitoyl-ACP (n-C16:0ACP) → 1-hexadecanoyl-sn-glycerol 3-phosphate + acyl carrier protein  (cytosol)
   Genes: 525259.3.peg.2560 and 525259.3.peg.699

45. palmitoyl-1-acylglycerol-3-phosphate O-acyltransferase
   1-hexadecanoyl-sn-glycerol 3-phosphate + Palmitoyl-CoA (n-C16:0CoA) → CoA + 1,2-dihexadecanoyl-sn-glycerol 3-phosphate  (cytosol)
   Genes: 525259.3.peg.2504 or 525259.3.peg.528

46. CDP-diacylglycerol synthetase (n-C16:0), EC 2.7.7.41
   CTP + H+ + 1,2-dihexadecanoyl-sn-glycerol 3-phosphate → CDP-1,2-dihexadecanoylglycerol + Diphosphate  (cytosol)
   Genes: 525259.3.peg.90

47. Phosphatidylglycerol synthase (n-C16:0), EC 2.7.8.5
   CDP-1,2-dihexadecanoylglycerol + Glycerol 3-phosphate → CMP + H+ + Phosphatidylglycerophosphate (dihexadecanoyl, n-C16:0)  (cytosol)
   Genes: 525259.3.peg.2713

48. phosphatidylglycerol phosphate phosphatase (n-C16:0), EC 3.1.3.27
   H2O + Phosphatidylglycerophosphate (dihexadecanoyl, n-C16:0) → Phosphatidylglycerol (dihexadecanoyl, n-C16:0) + phosphate  (cytosol)
   Genes: 525259.3.peg.640

49. 1-hexadecanoyl-sn-glycerol 3-phosphate O-acyltransferase (n-C16:0), EC 2.3.1.51
   1-hexadecanoyl-sn-glycerol 3-phosphate + Palmitoyl-ACP (n-C16:0ACP) → acyl carrier protein + 1,2-dihexadecanoyl-sn-glycerol 3-phosphate  (cytosol)
   Genes: 525259.3.peg.2504 or 525259.3.peg.528

50. Lysophospholipase L1 (2-acylglycerophosphotidate, n-C16:0)
   1-hexadecanoyl-sn-glycerol 3-phosphate + H2O → Glycerol 3-phosphate + H+ + Hexadecanoate (n-C16:0)  (cytosol)
   Genes: 525259.3.peg.2964

51. glycerol-3-phosphate acyltransferase (C16:1), EC 2.3.1.15
   Glycerol 3-phosphate + cis-hexadec-9-enoyl-[acyl-carrier protein] (n-C16:1) → 1-hexadec-9-enoyl-sn-glycerol 3-phosphate + acyl carrier protein  (cytosol)
   Genes: 525259.3.peg.2560 and 525259.3.peg.699

52. 1-hexadec-7-enoyl-sn-glycerol 3-phosphate O-acyltransferase (n-C16:1), EC 2.3.1.51
   1-hexadec-9-enoyl-sn-glycerol 3-phosphate + cis-hexadec-9-enoyl-[acyl-carrier protein] (n-C16:1) → acyl carrier protein + 1,2-dihexadec-9-enoyl-sn-glycerol 3-phosphate  (cytosol)
   Genes: 525259.3.peg.2504 or 525259.3.peg.528

53. CDP-diacylglycerol synthetase (n-C16:1), EC 2.7.7.41
   CTP + H+ + 1,2-dihexadec-9-enoyl-sn-glycerol 3-phosphate → CDP-1,2-dihexadec-9-enoylglycerol + Diphosphate  (cytosol)
   Genes: 525259.3.peg.90

54. Phosphatidylglycerol synthase (n-C16:1), EC 2.7.8.5
   CDP-1,2-dihexadec-9-enoylglycerol + Glycerol 3-phosphate → CMP + H+ + Phosphatidylglycerophosphate (dihexadec-9-enoyl, n-C16:1)  (cytosol)
   Genes: 525259.3.peg.2713

55. phosphatidylglycerol phosphate phosphatase (n-C16:1), EC 3.1.3.27
   H2O + Phosphatidylglycerophosphate (dihexadec-9-enoyl, n-C16:1) → Phosphatidylglycerol (dihexadec-9-enoyl, n-C16:1) + phosphate  (cytosol)
   Genes: 525259.3.peg.640

56. Lysophospholipase L1 (2-acylglycerophosphotidate, n-C16:1)
   1-hexadec-9-enoyl-sn-glycerol 3-phosphate + H2O → Glycerol 3-phosphate + H+ + Hexadecenoate (n-C16:1)  (cytosol)
   Genes: 525259.3.peg.2964

57. glycerol-3-phosphate acyltransferase (C18:0), EC 2.3.1.15
   Glycerol 3-phosphate + Octadecanoyl-ACP (n-C18:0ACP) → 1-octadecanoyl-sn-glycerol 3-phosphate + acyl carrier protein  (cytosol)
   Genes: 525259.3.peg.2560 and 525259.3.peg.699

58. stearoyl-1-acylglycerol-3-phosphate O-acyltransferase
   1-octadecanoyl-sn-glycerol 3-phosphate + Stearoyl-CoA (n-C18:0CoA) → CoA + 1,2-dioctadecanoyl-sn-glycerol 3-phosphate  (cytosol)
   Genes: 525259.3.peg.2504 or 525259.3.peg.528

59. CDP-diacylglycerol synthetase (n-C18:0), EC 2.7.7.41
   CTP + H+ + 1,2-dioctadecanoyl-sn-glycerol 3-phosphate → CDP-1,2-dioctadecanoylglycerol + Diphosphate  (cytosol)
   Genes: 525259.3.peg.90

60. Phosphatidylglycerol synthase (n-C18:0), EC 2.7.8.5
   CDP-1,2-dioctadecanoylglycerol + Glycerol 3-phosphate → CMP + H+ + Phosphatidylglycerophosphate (dioctadecanoyl, n-C18:0)  (cytosol)
   Genes: 525259.3.peg.2713

61. phosphatidylglycerol phosphate phosphatase (n-C18:0), EC 3.1.3.27
   H2O + Phosphatidylglycerophosphate (dioctadecanoyl, n-C18:0) → Phosphatidylglycerol (dioctadecanoyl, n-C18:0) + phosphate  (cytosol)
   Genes: 525259.3.peg.640

62. 1-octadecanoyl-sn-glycerol 3-phosphate O-acyltransferase (n-C18:0), EC 2.3.1.51
   1-octadecanoyl-sn-glycerol 3-phosphate + Octadecanoyl-ACP (n-C18:0ACP) → acyl carrier protein + 1,2-dioctadecanoyl-sn-glycerol 3-phosphate  (cytosol)
   Genes: 525259.3.peg.2504 or 525259.3.peg.528

63. Lysophospholipase L1 (2-acylglycerophosphotidate, n-C18:0)
   1-octadecanoyl-sn-glycerol 3-phosphate + H2O → Glycerol 3-phosphate + H+ + octadecanoate (n-C18:0)  (cytosol)
   Genes: 525259.3.peg.2964

64. glycerol-3-phosphate acyltransferase (C18:1), EC 2.3.1.15
   Glycerol 3-phosphate + cis-octadec-11-enoyl-[acyl-carrier protein] (n-C18:1) → 1-octadec-11-enoyl-sn-glycerol 3-phosphate + acyl carrier protein  (cytosol)
   Genes: 525259.3.peg.2560 and 525259.3.peg.699

65. 1-octadec-7-enoyl-sn-glycerol 3-phosphate O-acyltransferase (n-C18:1), EC 2.3.1.51
   1-octadec-11-enoyl-sn-glycerol 3-phosphate + cis-octadec-11-enoyl-[acyl-carrier protein] (n-C18:1) → acyl carrier protein + 1,2-dioctadec-11-enoyl-sn-glycerol 3-phosphate  (cytosol)
   Genes: 525259.3.peg.2504 or 525259.3.peg.528

66. CDP-diacylglycerol synthetase (n-C18:1), EC 2.7.7.41
   CTP + H+ + 1,2-dioctadec-11-enoyl-sn-glycerol 3-phosphate → CDP-1,2-dioctadec-11-enoylglycerol + Diphosphate  (cytosol)
   Genes: 525259.3.peg.90

67. Phosphatidylglycerol synthase (n-C18:1), EC 2.7.8.5
   CDP-1,2-dioctadec-11-enoylglycerol + Glycerol 3-phosphate → CMP + H+ + Phosphatidylglycerophosphate (dioctadec-11-enoyl, n-C18:1)  (cytosol)
   Genes: 525259.3.peg.2713

68. phosphatidylglycerol phosphate phosphatase (n-C18:1), EC 3.1.3.27
   H2O + Phosphatidylglycerophosphate (dioctadec-11-enoyl, n-C18:1) → Phosphatidylglycerol (dioctadec-11-enoyl, n-C18:1) + phosphate  (cytosol)
   Genes: 525259.3.peg.640

69. Lysophospholipase L1 (2-acylglycerophosphotidate, n-C18:1)
   1-octadec-11-enoyl-sn-glycerol 3-phosphate + H2O → Glycerol 3-phosphate + H+ + octadecenoate (n-C18:1)  (cytosol)
   Genes: 525259.3.peg.2964

70. anteisopentadecanoyl-glycerol-3-phosphate O-acyltransferase
   fa4coa,Anteiso-C15:0 CoA Anteisopentadecanoyl-CoA + Glycerol 3-phosphate + H+ → 1-anteisopentadecanoyl-sn-glycerol 3-phosphate (12-methyl-tetradecanoyl, anteiso-C15) + CoA  (cytosol)
   Genes: 525259.3.peg.2560 and 525259.3.peg.699

71. anteisopentadecanoyl-1-acylglycerol-3-phosphate O-acyltransferase
   1-anteisopentadecanoyl-sn-glycerol 3-phosphate (12-methyl-tetradecanoyl, anteiso-C15) + fa4coa,Anteiso-C15:0 CoA Anteisopentadecanoyl-CoA → CoA + H+ + 1,2-dianteisopentadecanoyl-sn-glycerol 3-phosphate (12-methyl-tetradecanoyl, anteiso-C15)  (cytosol)
   Genes: 525259.3.peg.2504 or 525259.3.peg.528

72. anteisopentadecanoyl-phosphatidate cytidylyltransferase
   CTP + H+ + 1,2-dianteisopentadecanoyl-sn-glycerol 3-phosphate (12-methyl-tetradecanoyl, anteiso-C15) → CDP-1,2-dianteisopentadecanoylglycerol (12-methyl-tetradecanoyl, anteiso-C15) + Diphosphate  (cytosol)
   Genes: 525259.3.peg.90

73. anteisopentadecanoyl-CDPdiacylglycerolsn-glycerol-3-phosphate 3-phosphatidyltransferase
   CDP-1,2-dianteisopentadecanoylglycerol (12-methyl-tetradecanoyl, anteiso-C15) + Glycerol 3-phosphate → CMP + H+ + Phosphatidylglycerophosphate (12-methyl-tetradecanoyl, anteiso-C15)  (cytosol)
   Genes: 525259.3.peg.2713

74. anteisopentadecanoyl-Phosphatidylglycerophosphate phosphohydrolase
   H2O + Phosphatidylglycerophosphate (12-methyl-tetradecanoyl, anteiso-C15) → Phosphatidylglycerol (12-methyl-tetradecanoyl, anteiso-C15) + phosphate  (cytosol)
   Genes: 525259.3.peg.640

75. anteisoheptadecanoyl-glycerol-3-phosphate O-acyltransferase
   fa12coa,Anteiso-C17:0 CoA Anteisoheptadecanoyl-CoA + Glycerol 3-phosphate → 1-anteisoheptadecanoyl-sn-glycerol 3-phosphate (14-methyl-hexadecanoyl, anteiso-C17) + CoA  (cytosol)
   Genes: 525259.3.peg.2560 and 525259.3.peg.699

76. anteisoheptadecanoyl-1-acylglycerol-3-phosphate O-acyltransferase
   1-anteisoheptadecanoyl-sn-glycerol 3-phosphate (14-methyl-hexadecanoyl, anteiso-C17) + fa12coa,Anteiso-C17:0 CoA Anteisoheptadecanoyl-CoA → CoA + 1,2-dianteisoheptadecanoyl-sn-glycerol 3-phosphate (14-methyl-hexadecanoyl, anteiso-C17)  (cytosol)
   Genes: 525259.3.peg.2504 or 525259.3.peg.528

77. anteisoheptadecanoyl-phosphatidate cytidylyltransferase
   CTP + H+ + 1,2-dianteisoheptadecanoyl-sn-glycerol 3-phosphate (14-methyl-hexadecanoyl, anteiso-C17) → CDP-1,2-dianteisoheptadecanoylglycerol (14-methyl-hexadecanoyl, anteiso-C17) + Diphosphate  (cytosol)
   Genes: 525259.3.peg.90

78. anteisoheptadecanoyl-CDPdiacylglycerolsn-glycerol-3-phosphate 3-phosphatidyltransferase
   CDP-1,2-dianteisoheptadecanoylglycerol (14-methyl-hexadecanoyl, anteiso-C17) + Glycerol 3-phosphate → CMP + H+ + Phosphatidylglycerophosphate (14-methyl-hexadecanoyl, anteiso-C17)  (cytosol)
   Genes: 525259.3.peg.2713

79. anteisoheptadecanoyl-Phosphatidylglycerophosphate phosphohydrolase
   H2O + Phosphatidylglycerophosphate (14-methyl-hexadecanoyl, anteiso-C17) → Phosphatidylglycerol (14-methyl-hexadecanoyl, anteiso-C17) + phosphate  (cytosol)
   Genes: 525259.3.peg.640

80. isotetradecanoyl-glycerol-3-phosphate O-acyltransferase
   Glycerol 3-phosphate + H+ + fa1coa,Iso-C14:0 CoA Isotetradecanoyl-CoA → 1-isotetradecanoyl-sn-glycerol 3-phosphate (12-methyl-tridecanoyl, iso-C14) + CoA  (cytosol)
   Genes: 525259.3.peg.2560 and 525259.3.peg.699

81. isotetradecanoyl-1-acylglycerol-3-phosphate O-acyltransferase
   1-isotetradecanoyl-sn-glycerol 3-phosphate (12-methyl-tridecanoyl, iso-C14) + fa1coa,Iso-C14:0 CoA Isotetradecanoyl-CoA → CoA + H+ + 1,2-diisotetradecanoyl-sn-glycerol 3-phosphate (12-methyl-tridecanoyl, iso-C14)  (cytosol)
   Genes: 525259.3.peg.2504 or 525259.3.peg.528

82. isotetradecanoyl-phosphatidate cytidylyltransferase
   CTP + H+ + 1,2-diisotetradecanoyl-sn-glycerol 3-phosphate (12-methyl-tridecanoyl, iso-C14) → CDP-1,2-diisotetradecanoylglycerol (12-methyl-tridecanoyl, iso-C14) + Diphosphate  (cytosol)
   Genes: 525259.3.peg.90

83. isotetradecanoyl-CDPdiacylglycerolsn-glycerol-3-phosphate 3-phosphatidyltransferase
   CDP-1,2-diisotetradecanoylglycerol (12-methyl-tridecanoyl, iso-C14) + Glycerol 3-phosphate → CMP + H+ + Phosphatidylglycerophosphate (12-methyltridecanoyl, iso-C14)  (cytosol)
   Genes: 525259.3.peg.2713

84. isotetradecanoyl-Phosphatidylglycerophosphate phosphohydrolase
   H2O + Phosphatidylglycerophosphate (12-methyltridecanoyl, iso-C14) → Phosphatidylglycerol (12-methyltridecanoyl, iso-C14) + phosphate  (cytosol)
   Genes: 525259.3.peg.640

85. isopentadecanoyl-glycerol-3-phosphate O-acyltransferase
   Glycerol 3-phosphate + H+ + fa3coa,Iso-C15:0 CoA Isopentadecanoyl-CoA → 1-isopentadecanoyl-sn-glycerol 3-phosphate (13-methyl-tetradecanoyl, iso-C15) + CoA  (cytosol)
   Genes: 525259.3.peg.2560 and 525259.3.peg.699

86. isopentadecanoyl-1-acylglycerol-3-phosphate O-acyltransferase
   1-isopentadecanoyl-sn-glycerol 3-phosphate (13-methyl-tetradecanoyl, iso-C15) + fa3coa,Iso-C15:0 CoA Isopentadecanoyl-CoA → CoA + H+ + 1,2-diisopentadecanoyl-sn-glycerol 3-phosphate (13-methyl-tetradecanoyl, iso-C15)  (cytosol)
   Genes: 525259.3.peg.2504 or 525259.3.peg.528

87. isopentadecanoyl-phosphatidate cytidylyltransferase
   CTP + H+ + 1,2-diisopentadecanoyl-sn-glycerol 3-phosphate (13-methyl-tetradecanoyl, iso-C15) → CDP-1,2-diisopentadecanoylglycerol (13-methyl-tetradecanoyl, iso-C15) + Diphosphate  (cytosol)
   Genes: 525259.3.peg.90

88. isopentadecanoyl-CDPdiacylglycerolsn-glycerol-3-phosphate 3-phosphatidyltransferase
   CDP-1,2-diisopentadecanoylglycerol (13-methyl-tetradecanoyl, iso-C15) + Glycerol 3-phosphate → CMP + H+ + Phosphatidylglycerophosphate (13-methyltetradecanoyl, iso-C15)  (cytosol)
   Genes: 525259.3.peg.2713

89. isopentadecanoyl-Phosphatidylglycerophosphate phosphohydrolase
   H2O + Phosphatidylglycerophosphate (13-methyltetradecanoyl, iso-C15) → Phosphatidylglycerol (13-methyltetradecanoyl, iso-C15) + phosphate  (cytosol)
   Genes: 525259.3.peg.640

90. isohexadecanoyl-glycerol-3-phosphate O-acyltransferase
   Glycerol 3-phosphate + H+ + fa6coa,Iso-C16:0 CoA Isohexadecanoyl-CoA → 1-isohexadecanoyl-sn-glycerol 3-phosphate (14-methyl-pentadecanoyl, iso-C16) + CoA  (cytosol)
   Genes: 525259.3.peg.2560 and 525259.3.peg.699

91. isohexadecanoyl-1-acylglycerol-3-phosphate O-acyltransferase
   1-isohexadecanoyl-sn-glycerol 3-phosphate (14-methyl-pentadecanoyl, iso-C16) + fa6coa,Iso-C16:0 CoA Isohexadecanoyl-CoA → CoA + H+ + 1,2-diisohexadecanoyl-sn-glycerol 3-phosphate (14-methyl-pentadecanoyl, iso-C16)  (cytosol)
   Genes: 525259.3.peg.2504 or 525259.3.peg.528

92. isohexadecanoyl-phosphatidate cytidylyltransferase
   CTP + H+ + 1,2-diisohexadecanoyl-sn-glycerol 3-phosphate (14-methyl-pentadecanoyl, iso-C16) → CDP-1,2-diisohexadecanoylglycerol (14-methyl-pentadecanoyl, iso-C16) + Diphosphate  (cytosol)
   Genes: 525259.3.peg.90

93. isohexadecanoyl-CDPdiacylglycerolsn-glycerol-3-phosphate 3-phosphatidyltransferase
   CDP-1,2-diisohexadecanoylglycerol (14-methyl-pentadecanoyl, iso-C16) + Glycerol 3-phosphate → CMP + H+ + Phosphatidylglycerophosphate (14-methylpentadecanoyl, iso-C16)  (cytosol)
   Genes: 525259.3.peg.2713

94. isohexadecanoyl-Phosphatidylglycerophosphate phosphohydrolase
   H2O + Phosphatidylglycerophosphate (14-methylpentadecanoyl, iso-C16) → Phosphatidylglycerol (14-methylpentadecanoyl, iso-C16) + phosphate  (cytosol)
   Genes: 525259.3.peg.640

95. isoheptadecanoyl-glycerol-3-phosphate O-acyltransferase
   Glycerol 3-phosphate + fa11coa, Iso-C17:0 CoA Isoheptadecanoyl-CoA → 1-isoheptadecanoyl-sn-glycerol 3-phosphate (15-methyl-hexadecanoyl, iso-C17) + CoA  (cytosol)
   Genes: 525259.3.peg.2560 and 525259.3.peg.699

96. isoheptadecanoyl-1-acylglycerol-3-phosphate O-acyltransferase
   1-isoheptadecanoyl-sn-glycerol 3-phosphate (15-methyl-hexadecanoyl, iso-C17) + fa11coa, Iso-C17:0 CoA Isoheptadecanoyl-CoA → CoA + 1,2-diisoheptadecanoyl-sn-glycerol 3-phosphate (15-methyl-hexadecanoyl, iso-C17)  (cytosol)
   Genes: 525259.3.peg.2504 or 525259.3.peg.528

97. isoheptadecanoyl-phosphatidate cytidylyltransferase
   CTP + H+ + 1,2-diisoheptadecanoyl-sn-glycerol 3-phosphate (15-methyl-hexadecanoyl, iso-C17) → CDP-1,2-diisoheptadecanoylglycerol (15-methyl-hexadecanoyl, iso-C17) + Diphosphate  (cytosol)
   Genes: 525259.3.peg.90

98. isoheptadecanoyl-CDPdiacylglycerolsn-glycerol-3-phosphate 3-phosphatidyltransferase
   CDP-1,2-diisoheptadecanoylglycerol (15-methyl-hexadecanoyl, iso-C17) + Glycerol 3-phosphate → CMP + H+ + Phosphatidylglycerophosphate (15-methyl-hexadecanoyl, iso-C17)  (cytosol)
   Genes: 525259.3.peg.2713

99. isoheptadecanoyl-Phosphatidylglycerophosphate phosphohydrolase
   H2O + Phosphatidylglycerophosphate (15-methyl-hexadecanoyl, iso-C17) → Phosphatidylglycerol (15-methyl-hexadecanoyl, iso-C17) + phosphate  (cytosol)
   Genes: 525259.3.peg.640

100. Glycerol-3-Phosphate Dehydrogenase (NAD), EC 1.1.1.8, 1.1.1.94
   Glycerol 3-phosphate + NAD+ ⇌ Dihydroxyacetone phosphate + H+ + NADH  (cytosol)
   Genes: 525259.3.peg.700

101. glycerol-3-phosphate dehydrogenase (NADP), EC 1.1.1.94
   Glycerol 3-phosphate + NADP+ ⇌ Dihydroxyacetone phosphate + H+ + NADPH  (cytosol)
   Genes: 525259.3.peg.700

102. anteisopentadecanoyl-UDP-glucosyltransferase (monoglucosyl)
   1,2-Dianteisopentadecanoyl-sn-glycerol + UDPglucose ⇌ H+ + Monoglucosyl-1,2 dianteisopentadecanoylglycerol + UDP  (cytosol)
   Genes: 525259.3.peg.1463

103. anteisopentadecanoyl-UDP-glucosyltransferase (diglucosyl)
   Monoglucosyl-1,2 dianteisopentadecanoylglycerol + UDPglucose ⇌ Diglucosyl-1,2 dianteisopentadecanoylglycerol + H+ + UDP  (cytosol)
   Genes: 525259.3.peg.1463

104. apolipoprotein N acyl transferase
   Acetyl-CoA + H2O + 2,3,4,5-Tetrahydrodipicolinate ⇌ N Acetyl L 2 amino 6 oxopimelate + CoA  (cytosol)
   Genes: 525259.3.peg.1560

105. diacylglycerol kinase (n-C12:0)
   1,2-Diacyl-sn-glycerol (didodecanoyl, n-C12:0) + ATP → ADP + H+ + 1,2-didodecanoyl-sn-glycerol 3-phosphate  (cytosol)
   Genes: 525259.3.peg.890

106. diacylglycerol kinase (n-C14:0)
   1,2-Diacyl-sn-glycerol (ditetradecanoyl, n-C14:0) + ATP → ADP + H+ + 1,2-ditetradecanoyl-sn-glycerol 3-phosphate  (cytosol)
   Genes: 525259.3.peg.890

107. diacylglycerol kinase (n-C14:1)
   1,2-Diacyl-sn-glycerol (ditetradec-7-enoyl, n-C14:1) + ATP → ADP + H+ + 1,2-ditetradec-7-enoyl-sn-glycerol 3-phosphate  (cytosol)
   Genes: 525259.3.peg.890

108. diacylglycerol kinase (n-C16:0), EC 2.7.1.107
   1,2-Diacyl-sn-glycerol (dihexadecanoyl, n-C16:0) + ATP → ADP + H+ + 1,2-dihexadecanoyl-sn-glycerol 3-phosphate  (cytosol)
   Genes: 525259.3.peg.890

109. diacylglycerol kinase (n-C16:1)
   1,2-Diacyl-sn-glycerol (dihexadec-9-enoyl, n-C16:1) + ATP → ADP + H+ + 1,2-dihexadec-9-enoyl-sn-glycerol 3-phosphate  (cytosol)
   Genes: 525259.3.peg.890

110. diacylglycerol kinase (n-C18:0)
   1,2-Diacyl-sn-glycerol (dioctadecanoyl, n-C18:0) + ATP → ADP + H+ + 1,2-dioctadecanoyl-sn-glycerol 3-phosphate  (cytosol)
   Genes: 525259.3.peg.890

111. diacylglycerol kinase (n-C18:1)
   1,2-Diacyl-sn-glycerol (dioctadec-11-enoyl, n-C18:1) + ATP → ADP + H+ + 1,2-dioctadec-11-enoyl-sn-glycerol 3-phosphate  (cytosol)
   Genes: 525259.3.peg.890

112. Glycerophosphodiester Phosphodiesterase (Glycerophosphocholine), EC 3.1.4.2, 3.1.4.46
   sn-Glycero-3-phosphocholine + H2O → Choline + Glycerol 3-phosphate + H+  (cytosol)
   Genes: 525259.3.peg.2444 or 525259.3.peg.2789

113. anteisoheptadecanoyl-Diacylglycerol kinase
   1,2-Dianteisoheptadecanoyl-sn-glycerol + ATP → ADP + H+ + 1,2-dianteisoheptadecanoyl-sn-glycerol 3-phosphate (14-methyl-hexadecanoyl, anteiso-C17)  (cytosol)
   Genes: 525259.3.peg.890

114. anteisopentadecanoyl-Diacylglycerol kinase
   1,2-Dianteisopentadecanoyl-sn-glycerol + ATP → ADP + H+ + 1,2-dianteisopentadecanoyl-sn-glycerol 3-phosphate (12-methyl-tetradecanoyl, anteiso-C15)  (cytosol)
   Genes: 525259.3.peg.890

115. isoheptadecanoyl-Diacylglycerol kinase
   1,2-Diisoheptadecanoyl-sn-glycerol + ATP → ADP + H+ + 1,2-diisoheptadecanoyl-sn-glycerol 3-phosphate (15-methyl-hexadecanoyl, iso-C17)  (cytosol)
   Genes: 525259.3.peg.890

116. isohexadecanoyl-Diacylglycerol kinase
   1,2-Diisohexadecanoyl-sn-glycerol + ATP → ADP + H+ + 1,2-diisohexadecanoyl-sn-glycerol 3-phosphate (14-methyl-pentadecanoyl, iso-C16)  (cytosol)
   Genes: 525259.3.peg.890

117. isopentadecanoyl-Diacylglycerol kinase
   1,2-Diisopentadecanoyl-sn-glycerol + ATP → ADP + H+ + 1,2-diisopentadecanoyl-sn-glycerol 3-phosphate (13-methyl-tetradecanoyl, iso-C15)  (cytosol)
   Genes: 525259.3.peg.890

118. isotetradecanoyl-Diacylglycerol kinase
   1,2-Diisotetradecanoyl-sn-glycerol + ATP → ADP + H+ + 1,2-diisotetradecanoyl-sn-glycerol 3-phosphate (12-methyl-tridecanoyl, iso-C14)  (cytosol)
   Genes: 525259.3.peg.890

119. Lysophospholipase L1 (2-acylglycerophosphoethanolamine, n-C12:0)
   1-Acyl-sn-glycero-3-phosphoethanolamine (n-C12:0) + H2O → laurate + sn-Glycero-3-phosphoethanolamine + H+  (cytosol)
   Genes: 525259.3.peg.2964

120. Glycerophosphodiester phosphodiesterase (Glycerophosphoethanolamine), EC 3.1.4.2, 3.1.4.46
   sn-Glycero-3-phosphoethanolamine + H2O → Ethanolamine + Glycerol 3-phosphate + H+  (cytosol)
   Genes: 525259.3.peg.2444 or 525259.3.peg.2789

121. Lysophospholipase L1 (2-acylglycerophosphoethanolamine, n-C14:0)
   1-Acyl-sn-glycero-3-phosphoethanolamine (n-C14:0) + H2O → sn-Glycero-3-phosphoethanolamine + H+ + tetradecanoate (n-C14:0)  (cytosol)
   Genes: 525259.3.peg.2964

122. Lysophospholipase L1 (2-acylglycerophosphoethanolamine, n-C14:1)
   1-Acyl-sn-glycero-3-phosphoethanolamine (n-C14:1) + H2O → sn-Glycero-3-phosphoethanolamine + H+ + tetradecenoate (n-C14:1)  (cytosol)
   Genes: 525259.3.peg.2964

123. Lysophospholipase L1 (2-acylglycerophosphoethanolamine, n-C16:0)
   1-Acyl-sn-glycero-3-phosphoethanolamine (n-C16:0) + H2O → sn-Glycero-3-phosphoethanolamine + H+ + Hexadecanoate (n-C16:0)  (cytosol)
   Genes: 525259.3.peg.2964

124. Lysophospholipase L1 (2-acylglycerophosphoethanolamine, n-C16:1)
   1-Acyl-sn-glycero-3-phosphoethanolamine (n-C16:1) + H2O → sn-Glycero-3-phosphoethanolamine + H+ + Hexadecenoate (n-C16:1)  (cytosol)
   Genes: 525259.3.peg.2964

125. Lysophospholipase L1 (2-acylglycerophosphoethanolamine, n-C18:0)
   1-Acyl-sn-glycero-3-phosphoethanolamine (n-C18:0) + H2O → sn-Glycero-3-phosphoethanolamine + H+ + octadecanoate (n-C18:0)  (cytosol)
   Genes: 525259.3.peg.2964

126. Lysophospholipase L1 (2-acylglycerophosphoethanolamine, n-C18:1)
   1-Acyl-sn-glycero-3-phosphoethanolamine (n-C18:1) + H2O → sn-Glycero-3-phosphoethanolamine + H+ + octadecenoate (n-C18:1)  (cytosol)
   Genes: 525259.3.peg.2964

127. Lysophospholipase L1 (2-acylglycerophosphoglycerol, n-C12:0)
   1-Acyl-sn-glycero-3-phosphoglycerol (n-C12:0) + H2O → laurate + Glycerophosphoglycerol + H+  (cytosol)
   Genes: 525259.3.peg.2964

128. Glycerophosphodiester phosphodiesterase (Glycerophosphoglycerol), EC 3.1.4.46
   Glycerophosphoglycerol + H2O → Glycerol 3-phosphate + Glycerol + H+  (cytosol)
   Genes: 525259.3.peg.2444 or 525259.3.peg.2789

129. Lysophospholipase L1 (2-acylglycerophosphoglycerol, n-C14:0)
   1-Acyl-sn-glycero-3-phosphoglycerol (n-C14:0) + H2O → Glycerophosphoglycerol + H+ + tetradecanoate (n-C14:0)  (cytosol)
   Genes: 525259.3.peg.2964

130. Lysophospholipase L1 (2-acylglycerophosphoglycerol, n-C14:1)
   1-Acyl-sn-glycero-3-phosphoglycerol (n-C14:1) + H2O → Glycerophosphoglycerol + H+ + tetradecenoate (n-C14:1)  (cytosol)
   Genes: 525259.3.peg.2964

131. Lysophospholipase L1 (2-acylglycerophosphoglycerol, n-C16:0)
   1-Acyl-sn-glycero-3-phosphoglycerol (n-C16:0) + H2O → Glycerophosphoglycerol + H+ + Hexadecanoate (n-C16:0)  (cytosol)
   Genes: 525259.3.peg.2964

132. Lysophospholipase L1 (2-acylglycerophosphoglycerol, n-C16:1)
   1-Acyl-sn-glycero-3-phosphoglycerol (n-C16:1) + H2O → Glycerophosphoglycerol + H+ + Hexadecenoate (n-C16:1)  (cytosol)
   Genes: 525259.3.peg.2964

133. Lysophospholipase L1 (2-acylglycerophosphoglycerol, n-C18:0)
   1-Acyl-sn-glycero-3-phosphoglycerol (n-C18:0) + H2O → Glycerophosphoglycerol + H+ + octadecanoate (n-C18:0)  (cytosol)
   Genes: 525259.3.peg.2964

134. Lysophospholipase L1 (2-acylglycerophosphoglycerol, n-C18:1)
   1-Acyl-sn-glycero-3-phosphoglycerol (n-C18:1) + H2O → Glycerophosphoglycerol + H+ + octadecenoate (n-C18:1)  (cytosol)
   Genes: 525259.3.peg.2964

135. Lysophospholipase L2 (2-acylglycerophosphotidate, n-C12:0), EC 3.1.1.5
   2-dodecanoyl-sn-glycerol 3-phosphate + H2O → laurate + Glycerol 3-phosphate + 2 H+  (cytosol)
   Genes: 525259.3.peg.2964

136. Lysophospholipase L2 (2-acylglycerophosphotidate, n-C14:0), EC 3.1.1.5
   2-tetradecanoyl-sn-glycerol 3-phosphate + H2O → Glycerol 3-phosphate + 2 H+ + tetradecanoate (n-C14:0)  (cytosol)
   Genes: 525259.3.peg.2964

137. Lysophospholipase L2 (2-acylglycerophosphotidate, n-C14:1), EC 3.1.1.5
   2-tetradec-7-enoyl-sn-glycerol 3-phosphate + H2O → Glycerol 3-phosphate + 2 H+ + tetradecenoate (n-C14:1)  (cytosol)
   Genes: 525259.3.peg.2964

138. Lysophospholipase L2 (2-acylglycerophosphotidate, n-C16:0), EC 3.1.1.5
   2-hexadecanoyl-sn-glycerol 3-phosphate + H2O → Glycerol 3-phosphate + 2 H+ + Hexadecanoate (n-C16:0)  (cytosol)
   Genes: 525259.3.peg.2964

139. Lysophospholipase L2 (2-acylglycerophosphotidate, n-C16:1)
   2-hexadec-9-enoyl-sn-glycerol 3-phosphate + H2O → Glycerol 3-phosphate + 2 H+ + Hexadecenoate (n-C16:1)  (cytosol)
   Genes: 525259.3.peg.2964

140. Lysophospholipase L2 (2-acylglycerophosphotidate, n-C18:0), EC 3.1.1.5
   2-octadecanoyl-sn-glycerol 3-phosphate + H2O → Glycerol 3-phosphate + 2 H+ + octadecanoate (n-C18:0)  (cytosol)
   Genes: 525259.3.peg.2964

141. Lysophospholipase L2 (2-acylglycerophosphotidate, n-C18:1)
   2-octadec-11-enoyl-sn-glycerol 3-phosphate + H2O → Glycerol 3-phosphate + 2 H+ + octadecenoate (n-C18:1)  (cytosol)
   Genes: 525259.3.peg.2964

142. Lysophospholipase L2 (2-acylglycerophosphoethanolamine, n-C12:0)
   2-Acyl-sn-glycero-3-phosphoethanolamine (n-C12:0) + H2O → laurate + sn-Glycero-3-phosphoethanolamine + H+  (cytosol)
   Genes: 525259.3.peg.2964

143. Lysophospholipase L2 (2-acylglycerophosphoethanolamine, n-C14:0)
   2-Acyl-sn-glycero-3-phosphoethanolamine (n-C14:0) + H2O → sn-Glycero-3-phosphoethanolamine + H+ + tetradecanoate (n-C14:0)  (cytosol)
   Genes: 525259.3.peg.2964

144. Lysophospholipase L2 (2-acylglycerophosphoethanolamine, n-C14:1)
   2-Acyl-sn-glycero-3-phosphoethanolamine (n-C14:1) + H2O → sn-Glycero-3-phosphoethanolamine + H+ + tetradecenoate (n-C14:1)  (cytosol)
   Genes: 525259.3.peg.2964

145. Lysophospholipase L2 (2-acylglycerophosphoethanolamine, n-C16:0), EC 3.1.1.5
   2-Acyl-sn-glycero-3-phosphoethanolamine (n-C16:0) + H2O → sn-Glycero-3-phosphoethanolamine + H+ + Hexadecanoate (n-C16:0)  (cytosol)
   Genes: 525259.3.peg.2964

146. Lysophospholipase L2 (2-acylglycerophosphoethanolamine, n-C16:1)
   2-Acyl-sn-glycero-3-phosphoethanolamine (n-C16:1) + H2O → sn-Glycero-3-phosphoethanolamine + H+ + Hexadecenoate (n-C16:1)  (cytosol)
   Genes: 525259.3.peg.2964

147. Lysophospholipase L2 (2-acylglycerophosphoethanolamine, n-C18:0), EC 3.1.1.5
   2-Acyl-sn-glycero-3-phosphoethanolamine (n-C18:0) + H2O → sn-Glycero-3-phosphoethanolamine + H+ + octadecanoate (n-C18:0)  (cytosol)
   Genes: 525259.3.peg.2964

148. Lysophospholipase L2 (2-acylglycerophosphoethanolamine, n-C18:1)
   2-Acyl-sn-glycero-3-phosphoethanolamine (n-C18:1) + H2O → sn-Glycero-3-phosphoethanolamine + H+ + octadecenoate (n-C18:1)  (cytosol)
   Genes: 525259.3.peg.2964

149. Lysophospholipase L2 (2-acylglycerophosphoglycerol, n-C12:0)
   2-Acyl-sn-glycero-3-phosphoglycerol (n-C12:0) + H2O → laurate + Glycerophosphoglycerol + H+  (cytosol)
   Genes: 525259.3.peg.2964

150. Lysophospholipase L2 (2-acylglycerophosphoglycerol, n-C14:0)
   2-Acyl-sn-glycero-3-phosphoglycerol (n-C14:0) + H2O → Glycerophosphoglycerol + H+ + tetradecanoate (n-C14:0)  (cytosol)
   Genes: 525259.3.peg.2964

151. Lysophospholipase L2 (2-acylglycerophosphoglycerol, n-C14:1)
   2-Acyl-sn-glycero-3-phosphoglycerol (n-C14:1) + H2O → Glycerophosphoglycerol + H+ + tetradecenoate (n-C14:1)  (cytosol)
   Genes: 525259.3.peg.2964

152. Lysophospholipase L2 (2-acylglycerophosphoglycerol, n-C16:0)
   2-Acyl-sn-glycero-3-phosphoglycerol (n-C16:0) + H2O → Glycerophosphoglycerol + H+ + Hexadecanoate (n-C16:0)  (cytosol)
   Genes: 525259.3.peg.2964

153. Lysophospholipase L2 (2-acylglycerophosphoglycerol, n-C16:1)
   2-Acyl-sn-glycero-3-phosphoglycerol (n-C16:1) + H2O → Glycerophosphoglycerol + H+ + Hexadecenoate (n-C16:1)  (cytosol)
   Genes: 525259.3.peg.2964

154. Lysophospholipase L2 (2-acylglycerophosphoglycerol, n-C18:0)
   2-Acyl-sn-glycero-3-phosphoglycerol (n-C18:0) + H2O → Glycerophosphoglycerol + H+ + octadecanoate (n-C18:0)  (cytosol)
   Genes: 525259.3.peg.2964

155. Lysophospholipase L2 (2-acylglycerophosphoglycerol, n-C18:1)
   2-Acyl-sn-glycero-3-phosphoglycerol (n-C18:1) + H2O → Glycerophosphoglycerol + H+ + octadecenoate (n-C18:1)  (cytosol)
   Genes: 525259.3.peg.2964

Subsystem: Glycerophospholipid metabolism